4E07 (sirno/niche_expansion_data): Transport, Inner Membrane (part 2 of 2)
Organism: an organism or community that the file does not name
138 reactions and 137 genes.
The model file names no subsystems; reactions are grouped by the subsystem or pathway that their identifiers have in BiGG, VMH, KEGG or MetaCyc, so a group may be only a fragment of its pathway.

reaction | equation | compartment | EC | gene rule | PMID
Phosphatidate transport via ABC system (n-C14:1, periplasm) | ATP [cytosol] + H2O [cytosol] + 1,2-ditetradec-7-enoyl-sn-glycerol 3-phosphate [cytosol] -> ADP [cytosol] + H+ [cytosol] + Phosphate [cytosol] + 1,2-ditetradec-7-enoyl-sn-glycerol 3-phosphate [periplasm] | several | - | SEED_fig_1060_8_peg_1143 or SEED_fig_1060_8_peg_2385 or SEED_fig_1060_8_peg_4079 | -
Phosphatidate transport via ABC system (n-C16:0, periplasm) | ATP [cytosol] + H2O [cytosol] + 1,2-dihexadecanoyl-sn-glycerol 3-phosphate [cytosol] -> ADP [cytosol] + H+ [cytosol] + Phosphate [cytosol] + 1,2-dihexadecanoyl-sn-glycerol 3-phosphate [periplasm] | several | - | SEED_fig_1060_8_peg_1143 or SEED_fig_1060_8_peg_2385 or SEED_fig_1060_8_peg_4079 | -
Phosphatidate transport via ABC system (n-C16:1, periplasm) | ATP [cytosol] + H2O [cytosol] + 1,2-dihexadec-9-enoyl-sn-glycerol 3-phosphate [cytosol] -> ADP [cytosol] + H+ [cytosol] + Phosphate [cytosol] + 1,2-dihexadec-9-enoyl-sn-glycerol 3-phosphate [periplasm] | several | - | SEED_fig_1060_8_peg_1143 or SEED_fig_1060_8_peg_2385 or SEED_fig_1060_8_peg_4079 | -
Phosphatidate transport via ABC system (n-C18:0, periplasm) | ATP [cytosol] + H2O [cytosol] + 1,2-dioctadecanoyl-sn-glycerol 3-phosphate [cytosol] -> ADP [cytosol] + H+ [cytosol] + Phosphate [cytosol] + 1,2-dioctadecanoyl-sn-glycerol 3-phosphate [periplasm] | several | - | SEED_fig_1060_8_peg_1143 or SEED_fig_1060_8_peg_2385 or SEED_fig_1060_8_peg_4079 | -
Phosphatidate transport via ABC system (n-C18:1, periplasm) | ATP [cytosol] + H2O [cytosol] + 1,2-dioctadec-11-enoyl-sn-glycerol 3-phosphate [cytosol] -> ADP [cytosol] + H+ [cytosol] + Phosphate [cytosol] + 1,2-dioctadec-11-enoyl-sn-glycerol 3-phosphate [periplasm] | several | - | SEED_fig_1060_8_peg_1143 or SEED_fig_1060_8_peg_2385 or SEED_fig_1060_8_peg_4079 | -
Phenylacetic acid transport via sodium symport MSF | Sodium [periplasm] + Phenylacetic acid [periplasm] <-> Sodium [cytosol] + Phenylacetic acid [cytosol] | several | - | - | -
Phosphatidylethanolamine transport via ABC system (n-C12:0, periplasm) | ATP [cytosol] + H2O [cytosol] + Phosphatidylethanolamine (didodecanoyl, n-C12:0) [cytosol] -> ADP [cytosol] + H+ [cytosol] + Phosphate [cytosol] + Phosphatidylethanolamine (didodecanoyl, n-C12:0) [periplasm] | several | - | SEED_fig_1060_8_peg_1143 or SEED_fig_1060_8_peg_2385 or SEED_fig_1060_8_peg_4078 or SEED_fig_1060_8_peg_4079 | -
Phosphatidylethanolamine transport via ABC system (n-C14:0, periplasm) | ATP [cytosol] + H2O [cytosol] + Phosphatidylethanolamine (ditetradecanoyl, n-C14:0) [cytosol] -> ADP [cytosol] + H+ [cytosol] + Phosphate [cytosol] + Phosphatidylethanolamine (ditetradecanoyl, n-C14:0) [periplasm] | several | - | SEED_fig_1060_8_peg_1143 or SEED_fig_1060_8_peg_2385 or SEED_fig_1060_8_peg_4079 | -
Phosphatidylethanolamine transport via ABC system (n-C14:1, periplasm) | ATP [cytosol] + H2O [cytosol] + Phosphatidylethanolamine (ditetradec-7-enoyl, n-C14:1) [cytosol] -> ADP [cytosol] + H+ [cytosol] + Phosphate [cytosol] + Phosphatidylethanolamine (ditetradec-7-enoyl, n-C14:1) [periplasm] | several | - | SEED_fig_1060_8_peg_1143 or SEED_fig_1060_8_peg_2385 or SEED_fig_1060_8_peg_4079 | -
Phosphatidylethanolamine transport via ABC system (n-C16:0, periplasm) | ATP [cytosol] + H2O [cytosol] + Phosphatidylethanolamine (dihexadecanoyl, n-C16:0) [cytosol] -> ADP [cytosol] + H+ [cytosol] + Phosphate [cytosol] + Phosphatidylethanolamine (dihexadecanoyl, n-C16:0) [periplasm] | several | - | SEED_fig_1060_8_peg_1143 or SEED_fig_1060_8_peg_2385 or SEED_fig_1060_8_peg_4078 or SEED_fig_1060_8_peg_4079 | -
Phosphatidylethanolamine transport via ABC system (n-C16:1, periplasm) | ATP [cytosol] + H2O [cytosol] + Phosphatidylethanolamine (dihexadec-9enoyl, n-C16:1) [cytosol] -> ADP [cytosol] + H+ [cytosol] + Phosphate [cytosol] + Phosphatidylethanolamine (dihexadec-9enoyl, n-C16:1) [periplasm] | several | - | SEED_fig_1060_8_peg_1143 or SEED_fig_1060_8_peg_2385 or SEED_fig_1060_8_peg_4078 or SEED_fig_1060_8_peg_4079 | -
Phosphatidylethanolamine transport via ABC system (n-C18:0, periplasm) | ATP [cytosol] + H2O [cytosol] + Phosphatidylethanolamine (dioctadecanoyl, n-C18:0) [cytosol] -> ADP [cytosol] + H+ [cytosol] + Phosphate [cytosol] + Phosphatidylethanolamine (dioctadecanoyl, n-C18:0) [periplasm] | several | - | SEED_fig_1060_8_peg_1143 or SEED_fig_1060_8_peg_2385 or SEED_fig_1060_8_peg_4078 or SEED_fig_1060_8_peg_4079 | -
Phosphatidylethanolamine transport via ABC system (n-C18:1, periplasm) | ATP [cytosol] + H2O [cytosol] + Phosphatidylethanolamine (dioctadec-11-enoyl, n-C18:1) [cytosol] -> ADP [cytosol] + H+ [cytosol] + Phosphate [cytosol] + Phosphatidylethanolamine (dioctadec-11-enoyl, n-C18:1) [periplasm] | several | - | SEED_fig_1060_8_peg_1143 or SEED_fig_1060_8_peg_2385 or SEED_fig_1060_8_peg_4078 or SEED_fig_1060_8_peg_4079 | -
Phosphatidylglycerol transport via ABC system (n-C12:0, periplasm) | ATP [cytosol] + H2O [cytosol] + Phosphatidylglycerol (didodecanoyl, n-C12:0) [cytosol] -> ADP [cytosol] + H+ [cytosol] + Phosphate [cytosol] + Phosphatidylglycerol (didodecanoyl, n-C12:0) [periplasm] | several | - | SEED_fig_1060_8_peg_1143 or SEED_fig_1060_8_peg_2385 or SEED_fig_1060_8_peg_4079 | -
Phosphatidylglycerol transport via ABC system (n-C14:0, periplasm) | ATP [cytosol] + H2O [cytosol] + Phosphatidylglycerol (ditetradecanoyl, n-C14:0) [cytosol] -> ADP [cytosol] + H+ [cytosol] + Phosphate [cytosol] + Phosphatidylglycerol (ditetradecanoyl, n-C14:0) [periplasm] | several | - | SEED_fig_1060_8_peg_1143 or SEED_fig_1060_8_peg_2385 or SEED_fig_1060_8_peg_4079 | -
Phosphatidylglycerol transport via ABC system (n-C14:1, periplasm) | ATP [cytosol] + H2O [cytosol] + Phosphatidylglycerol (ditetradec-7-enoyl, n-C14:1) [cytosol] -> ADP [cytosol] + H+ [cytosol] + Phosphate [cytosol] + Phosphatidylglycerol (ditetradec-7-enoyl, n-C14:1) [periplasm] | several | - | SEED_fig_1060_8_peg_1143 or SEED_fig_1060_8_peg_2385 or SEED_fig_1060_8_peg_4079 | -
Phosphatidylglycerol transport via ABC system (n-C16:0, periplasm) | ATP [cytosol] + H2O [cytosol] + Phosphatidylglycerol (dihexadecanoyl, n-C16:0) [cytosol] -> ADP [cytosol] + H+ [cytosol] + Phosphate [cytosol] + Phosphatidylglycerol (dihexadecanoyl, n-C16:0) [periplasm] | several | - | SEED_fig_1060_8_peg_1143 or SEED_fig_1060_8_peg_2385 or SEED_fig_1060_8_peg_4079 | -
Phosphatidylglycerol transport via ABC system (n-C16:1, periplasm) | ATP [cytosol] + H2O [cytosol] + Phosphatidylglycerol (dihexadec-9-enoyl, n-C16:1) [cytosol] -> ADP [cytosol] + H+ [cytosol] + Phosphate [cytosol] + Phosphatidylglycerol (dihexadec-9-enoyl, n-C16:1) [periplasm] | several | - | SEED_fig_1060_8_peg_1143 or SEED_fig_1060_8_peg_2385 or SEED_fig_1060_8_peg_4079 | -
Phosphatidylglycerol transport via ABC system (n-C18:0, periplasm) | ATP [cytosol] + H2O [cytosol] + Phosphatidylglycerol (dioctadecanoyl, n-C18:0) [cytosol] -> ADP [cytosol] + H+ [cytosol] + Phosphate [cytosol] + Phosphatidylglycerol (dioctadecanoyl, n-C18:0) [periplasm] | several | - | SEED_fig_1060_8_peg_1143 or SEED_fig_1060_8_peg_2385 or SEED_fig_1060_8_peg_4079 | -
Phosphatidylglycerol transport via ABC system (n-C18:1, periplasm) | ATP [cytosol] + H2O [cytosol] + Phosphatidylglycerol (dioctadec-11-enoyl, n-C18:1) [cytosol] -> ADP [cytosol] + H+ [cytosol] + Phosphate [cytosol] + Phosphatidylglycerol (dioctadec-11-enoyl, n-C18:1) [periplasm] | several | - | SEED_fig_1060_8_peg_1143 or SEED_fig_1060_8_peg_2385 or SEED_fig_1060_8_peg_4079 | -
Phosphatidylglycerophosphate transport via ABC system (n-C12:0, periplasm) | ATP [cytosol] + H2O [cytosol] + Phosphatidylglycerophosphate (didodecanoyl, n-C12:0) [cytosol] -> ADP [cytosol] + H+ [cytosol] + Phosphate [cytosol] + Phosphatidylglycerophosphate (didodecanoyl, n-C12:0) [periplasm] | several | - | SEED_fig_1060_8_peg_1143 or SEED_fig_1060_8_peg_2385 or SEED_fig_1060_8_peg_4078 or SEED_fig_1060_8_peg_4079 | -
Phosphatidylglycerophosphate transport via ABC system (n-C14:0, periplasm) | ATP [cytosol] + H2O [cytosol] + Phosphatidylglycerophosphate (ditetradecanoyl, n-C14:0) [cytosol] -> ADP [cytosol] + H+ [cytosol] + Phosphate [cytosol] + Phosphatidylglycerophosphate (ditetradecanoyl, n-C14:0) [periplasm] | several | - | SEED_fig_1060_8_peg_1143 or SEED_fig_1060_8_peg_2385 or SEED_fig_1060_8_peg_4079 | -
Phosphatidylglycerophosphate transport via ABC system (n-C14:1, periplasm) | ATP [cytosol] + H2O [cytosol] + Phosphatidylglycerophosphate (ditetradec-7-enoyl, n-C14:1) [cytosol] -> ADP [cytosol] + H+ [cytosol] + Phosphate [cytosol] + Phosphatidylglycerophosphate (ditetradec-7-enoyl, n-C14:1) [periplasm] | several | - | SEED_fig_1060_8_peg_1143 or SEED_fig_1060_8_peg_2385 or SEED_fig_1060_8_peg_4079 | -
Phosphatidylglycerophosphate transport via ABC system (n-C16:0, periplasm) | ATP [cytosol] + H2O [cytosol] + Phosphatidylglycerophosphate (dihexadecanoyl, n-C16:0) [cytosol] -> ADP [cytosol] + H+ [cytosol] + Phosphate [cytosol] + Phosphatidylglycerophosphate (dihexadecanoyl, n-C16:0) [periplasm] | several | - | SEED_fig_1060_8_peg_1143 or SEED_fig_1060_8_peg_2385 or SEED_fig_1060_8_peg_4078 or SEED_fig_1060_8_peg_4079 | -
Phosphatidylglycerophosphate transport via ABC system (n-C16:1, periplasm) | ATP [cytosol] + H2O [cytosol] + Phosphatidylglycerophosphate (dihexadec-9-enoyl, n-C16:1) [cytosol] -> ADP [cytosol] + H+ [cytosol] + Phosphate [cytosol] + Phosphatidylglycerophosphate (dihexadec-9-enoyl, n-C16:1) [periplasm] | several | - | SEED_fig_1060_8_peg_1143 or SEED_fig_1060_8_peg_2385 or SEED_fig_1060_8_peg_4078 or SEED_fig_1060_8_peg_4079 | -
Phosphatidylglycerophosphate transport via ABC system (n-C18:0, periplasm) | ATP [cytosol] + H2O [cytosol] + Phosphatidylglycerophosphate (dioctadecanoyl, n-C18:0) [cytosol] -> ADP [cytosol] + H+ [cytosol] + Phosphate [cytosol] + Phosphatidylglycerophosphate (dioctadecanoyl, n-C18:0) [periplasm] | several | - | SEED_fig_1060_8_peg_1143 or SEED_fig_1060_8_peg_2385 or SEED_fig_1060_8_peg_4078 or SEED_fig_1060_8_peg_4079 | -
Phosphatidylglycerophosphate transport via ABC system (n-C18:1, periplasm) | ATP [cytosol] + H2O [cytosol] + Phosphatidylglycerophosphate (dioctadec-11-enoyl, n-C18:1) [cytosol] -> ADP [cytosol] + H+ [cytosol] + Phosphate [cytosol] + Phosphatidylglycerophosphate (dioctadec-11-enoyl, n-C18:1) [periplasm] | several | - | SEED_fig_1060_8_peg_1143 or SEED_fig_1060_8_peg_2385 or SEED_fig_1060_8_peg_4078 or SEED_fig_1060_8_peg_4079 | -
Protoheme transport via ABC system (periplasm) | ATP [cytosol] + H2O [cytosol] + Protoheme [cytosol] -> ADP [cytosol] + H+ [cytosol] + Phosphate [cytosol] + Protoheme [periplasm] | several | 3.6.3.41 | (SEED_fig_1060_8_peg_3574 and SEED_fig_1060_8_peg_3576) or (SEED_fig_1060_8_peg_3574 and SEED_fig_1060_8_peg_4475) or (SEED_fig_1060_8_peg_3575 and SEED_fig_1060_8_peg_3576) or (SEED_fig_1060_8_peg_3576 and SEED_fig_1060_8_peg_4475) or (SEED_fig_1060_8_peg_3570 and SEED_fig_1060_8_peg_3571 and SEED_fig_1060_8_peg_4672) or (SEED_fig_1060_8_peg_3574 and SEED_fig_1060_8_peg_3575 and SEED_fig_1060_8_peg_3576) or (SEED_fig_1060_8_peg_3574 and SEED_fig_1060_8_peg_3576 and SEED_fig_1060_8_peg_4475) | -
Phosphate transport in via three Na+ symporter (periplasm) | 3 Sodium [periplasm] + Phosphate [periplasm] -> 3 Sodium [cytosol] + Phosphate [cytosol] | several | - | SEED_fig_1060_8_peg_3365 | -
H+/Propionate symporter (periplasm) | H+ [periplasm] + Propionate (n-C3:0) [periplasm] -> H+ [cytosol] + Propionate (n-C3:0) [cytosol] | several | - | SEED_fig_1060_8_peg_3477 | -
Na+/Propionate symporter (periplasm) | Sodium [periplasm] + Propionate (n-C3:0) [periplasm] -> Sodium [cytosol] + Propionate (n-C3:0) [cytosol] | several | - | SEED_fig_1060_8_peg_3477 | -
L-proline transport via ABC system (periplasm) | ATP [cytosol] + H2O [cytosol] + L-Proline [periplasm] -> ADP [cytosol] + H+ [cytosol] + Phosphate [cytosol] + L-Proline [cytosol] | several | - | SEED_fig_1060_8_peg_3289 or SEED_fig_1060_8_peg_4753 or SEED_fig_1060_8_peg_706 or (SEED_fig_1060_8_peg_3289 and SEED_fig_1060_8_peg_706) or (SEED_fig_1060_8_peg_705 and SEED_fig_1060_8_peg_707) or (SEED_fig_1060_8_peg_4313 and SEED_fig_1060_8_peg_4314 and SEED_fig_1060_8_peg_4315 and SEED_fig_1060_8_peg_4316) or (SEED_fig_1060_8_peg_1931 and SEED_fig_1060_8_peg_1932 and SEED_fig_1060_8_peg_1933 and SEED_fig_1060_8_peg_1934 and SEED_fig_1060_8_peg_1935) | -
L-proline reversible transport via proton symport (periplasm) | H+ [periplasm] + L-Proline [periplasm] <-> H+ [cytosol] + L-Proline [cytosol] | several | - | - | -
L-Prolinylglycine (Pro-Gly) transport via ABC system (periplasm) | ATP [cytosol] + H2O [cytosol] + L-Prolinylglycine [periplasm] -> ADP [cytosol] + H+ [cytosol] + Phosphate [cytosol] + L-Prolinylglycine [cytosol] | several | - | (SEED_fig_1060_8_peg_2269 and SEED_fig_1060_8_peg_2270 and SEED_fig_1060_8_peg_2272 and SEED_fig_1060_8_peg_4181) or (SEED_fig_1060_8_peg_2269 and SEED_fig_1060_8_peg_2270 and SEED_fig_1060_8_peg_2272 and SEED_fig_1060_8_peg_795) or (SEED_fig_1060_8_peg_1852 and SEED_fig_1060_8_peg_2269 and SEED_fig_1060_8_peg_2270 and SEED_fig_1060_8_peg_2271 and SEED_fig_1060_8_peg_854) or (SEED_fig_1060_8_peg_2269 and SEED_fig_1060_8_peg_2272 and SEED_fig_1060_8_peg_795 and SEED_fig_1060_8_peg_855 and SEED_fig_1060_8_peg_856) | -
Putrescine transport via ABC system (periplasm) | ATP [cytosol] + H2O [cytosol] + Putrescine [periplasm] -> ADP [cytosol] + H+ [cytosol] + Phosphate [cytosol] + Putrescine [cytosol] | several | 3.6.3.31 | SEED_fig_1060_8_peg_3807 or SEED_fig_1060_8_peg_561 or (SEED_fig_1060_8_peg_3801 and SEED_fig_1060_8_peg_3803 and SEED_fig_1060_8_peg_718 and SEED_fig_1060_8_peg_720) or (SEED_fig_1060_8_peg_3801 and SEED_fig_1060_8_peg_3805 and SEED_fig_1060_8_peg_718 and SEED_fig_1060_8_peg_720) or (SEED_fig_1060_8_peg_3807 and SEED_fig_1060_8_peg_3808 and SEED_fig_1060_8_peg_3809 and SEED_fig_1060_8_peg_3810) or (SEED_fig_1060_8_peg_4835 and SEED_fig_1060_8_peg_4836 and SEED_fig_1060_8_peg_558 and SEED_fig_1060_8_peg_560) or (SEED_fig_1060_8_peg_4836 and SEED_fig_1060_8_peg_558 and SEED_fig_1060_8_peg_560 and SEED_fig_1060_8_peg_561) | -
Pyruvate transport via sodium symport | Sodium [periplasm] + Pyruvate [periplasm] -> Sodium [cytosol] + Pyruvate [cytosol] | several | - | SEED_fig_1060_8_peg_3477 | -
D-ribose transport via ABC system (periplasm) | ATP [cytosol] + H2O [cytosol] + D-Ribose [periplasm] -> ADP [cytosol] + H+ [cytosol] + Phosphate [cytosol] + D-Ribose [cytosol] | several | 3.6.3.17 | SEED_fig_1060_8_peg_204 or SEED_fig_1060_8_peg_2865 or SEED_fig_1060_8_peg_2867 | -
Salmochelin S4 transport via ABC system periplasm | ATP [cytosol] + H2O [cytosol] + Salmochelin-S4 [cytosol] -> ADP [cytosol] + H+ [cytosol] + Phosphate [cytosol] + Salmochelin-S4 [periplasm] | several | - | SEED_fig_1060_8_peg_4366 | -
Salicin transport via PEPPyr  periplasm | Phosphoenolpyruvate [cytosol] + Salicin [periplasm] -> Pyruvate [cytosol] + Salicin 6-phosphate [cytosol] | several | - | SEED_fig_1060_8_peg_493 | -
Sulfite transport via ABC system (periplasm) | ATP [cytosol] + H2O [cytosol] + Sulfite [periplasm] -> ADP [cytosol] + H+ [cytosol] + Phosphate [cytosol] + Sulfite [cytosol] | several | - | SEED_fig_1060_8_peg_4835 | -
T4HCINNM transport via diffusion  periplasm | Trans 4 Hydroxycinnamate [periplasm] <-> Trans 4 Hydroxycinnamate [cytosol] | several | - | - | -
Taurine transport via ABC system (periplasm) | ATP [cytosol] + H2O [cytosol] + Taurine [periplasm] -> ADP [cytosol] + H+ [cytosol] + Phosphate [cytosol] + Taurine [cytosol] | several | 3.6.3.36 | SEED_fig_1060_8_peg_3080 or (SEED_fig_1060_8_peg_3032 and SEED_fig_1060_8_peg_3080) or (SEED_fig_1060_8_peg_3032 and SEED_fig_1060_8_peg_84) or (SEED_fig_1060_8_peg_3079 and SEED_fig_1060_8_peg_3080) or (SEED_fig_1060_8_peg_4052 and SEED_fig_1060_8_peg_4753) or (SEED_fig_1060_8_peg_3032 and SEED_fig_1060_8_peg_3079 and SEED_fig_1060_8_peg_3080) or (SEED_fig_1060_8_peg_3079 and SEED_fig_1060_8_peg_3080 and SEED_fig_1060_8_peg_3081) | -
Thiamine transport via ABC system (periplasm) | ATP [cytosol] + H2O [cytosol] + Thiamin [periplasm] -> ADP [cytosol] + H+ [cytosol] + Phosphate [cytosol] + Thiamin [cytosol] | several | - | SEED_fig_1060_8_peg_3024 and SEED_fig_1060_8_peg_3025 and SEED_fig_1060_8_peg_3026 | -
L-valine transport via ABC system (periplasm) | ATP [cytosol] + H2O [cytosol] + L-Valine [periplasm] -> ADP [cytosol] + H+ [cytosol] + Phosphate [cytosol] + L-Valine [cytosol] | several | - | (SEED_fig_1060_8_peg_1933 and SEED_fig_1060_8_peg_1964 and SEED_fig_1060_8_peg_2245) or (SEED_fig_1060_8_peg_2244 and SEED_fig_1060_8_peg_2248 and SEED_fig_1060_8_peg_920) or (SEED_fig_1060_8_peg_1933 and SEED_fig_1060_8_peg_1964 and SEED_fig_1060_8_peg_2245 and SEED_fig_1060_8_peg_2725) or (SEED_fig_1060_8_peg_1933 and SEED_fig_1060_8_peg_2245 and SEED_fig_1060_8_peg_3657 and SEED_fig_1060_8_peg_734) or (SEED_fig_1060_8_peg_2243 and SEED_fig_1060_8_peg_2244 and SEED_fig_1060_8_peg_2246 and SEED_fig_1060_8_peg_3660) or (SEED_fig_1060_8_peg_2245 and SEED_fig_1060_8_peg_2725 and SEED_fig_1060_8_peg_2728 and SEED_fig_1060_8_peg_3657) or (SEED_fig_1060_8_peg_4313 and SEED_fig_1060_8_peg_4314 and SEED_fig_1060_8_peg_4315 and SEED_fig_1060_8_peg_4316) | -
Zinc transport out via antiport (periplasm) | Zinc [cytosol] + H+ [periplasm] + Potassium [periplasm] -> H+ [cytosol] + Potassium [cytosol] + Zinc [periplasm] | several | - | SEED_fig_1060_8_peg_3562 and SEED_fig_1060_8_peg_673 | -
L-arginine transport via ABC system (periplasm) | ATP [cytosol] + H2O [cytosol] + L-Arginine [periplasm] -> ADP [cytosol] + L-Arginine [cytosol] + H+ [cytosol] + Phosphate [cytosol] | several | 3.6.3.21 | SEED_fig_1060_8_peg_2456 or (SEED_fig_1060_8_peg_1465 and SEED_fig_1060_8_peg_2458) or (SEED_fig_1060_8_peg_2456 and SEED_fig_1060_8_peg_2459) or (SEED_fig_1060_8_peg_2458 and SEED_fig_1060_8_peg_479) or (SEED_fig_1060_8_peg_4586 and SEED_fig_1060_8_peg_578) or (SEED_fig_1060_8_peg_2456 and SEED_fig_1060_8_peg_2458 and SEED_fig_1060_8_peg_2459) or (SEED_fig_1060_8_peg_2457 and SEED_fig_1060_8_peg_2458 and SEED_fig_1060_8_peg_479) or (SEED_fig_1060_8_peg_4313 and SEED_fig_1060_8_peg_4314 and SEED_fig_1060_8_peg_4315 and SEED_fig_1060_8_peg_4316) | -
L-arginine transport out via proton antiport (cytoplasm to periplasm) | L-Arginine [cytosol] + H+ [periplasm] -> H+ [cytosol] + L-Arginine [periplasm] | several | - | SEED_fig_1060_8_peg_3245 | -
Chromate transport via ABC system (periplasm) | ATP [cytosol] + H2O [cytosol] + Chromate [periplasm] -> ADP [cytosol] + H+ [cytosol] + Phosphate [cytosol] + Chromate [cytosol] | several | - | SEED_fig_1060_8_peg_4835 | -
Chromate transport out via proton antiport (cytoplasm to periplasm) | H+ [periplasm] + Chromate [cytosol] -> H+ [cytosol] + Chromate [periplasm] | several | - | SEED_fig_1060_8_peg_22 | -
L-cysteine export via ABC system (cytoplasm to periplasm) | ATP [cytosol] + L-Cysteine [cytosol] + H2O [cytosol] -> ADP [cytosol] + H+ [cytosol] + Phosphate [cytosol] + L-Cysteine [periplasm] | several | 3.6.3.21 | SEED_fig_1060_8_peg_3916 | -
L-cysteine uptake via ABC system (periplasm) | ATP [cytosol] + H2O [cytosol] + L-Cysteine [periplasm] -> ADP [cytosol] + L-Cysteine [cytosol] + H+ [cytosol] + Phosphate [cytosol] | several | 3.6.3.21 | SEED_fig_1060_8_peg_578 and SEED_fig_1060_8_peg_580 and SEED_fig_1060_8_peg_581 | -
L-cysteine export via facilitated transport | L-Cysteine [cytosol] -> L-Cysteine [periplasm] | several | - | SEED_fig_1060_8_peg_1990 or SEED_fig_1060_8_peg_4623 | -
D-arabinose transport via ABC system (periplasm) | ATP [cytosol] + H2O [cytosol] + D Arabinose [periplasm] -> ADP [cytosol] + H+ [cytosol] + Phosphate [cytosol] + D Arabinose [cytosol] | several | - | SEED_fig_1060_8_peg_204 | -
D-arabinose transport via proton antiport (periplasm) | H+ [periplasm] + D Arabinose [cytosol] -> H+ [cytosol] + D Arabinose [periplasm] | several | - | SEED_fig_1060_8_peg_2155 | -
Glutathione export via ABC system (cytoplasm to periplasm) | ATP [cytosol] + Reduced glutathione [cytosol] + H2O [cytosol] -> ADP [cytosol] + H+ [cytosol] + Phosphate [cytosol] + Reduced glutathione [periplasm] | several | - | SEED_fig_1060_8_peg_3916 | -
Reduced glutathione via ABC system (periplasm) | ATP [cytosol] + H2O [cytosol] + Reduced glutathione [periplasm] -> ADP [cytosol] + Reduced glutathione [cytosol] + H+ [cytosol] + Phosphate [cytosol] | several | - | (SEED_fig_1060_8_peg_1397 and SEED_fig_1060_8_peg_1852 and SEED_fig_1060_8_peg_1854) or (SEED_fig_1060_8_peg_1397 and SEED_fig_1060_8_peg_1855 and SEED_fig_1060_8_peg_4179) or (SEED_fig_1060_8_peg_1397 and SEED_fig_1060_8_peg_1852 and SEED_fig_1060_8_peg_1854 and SEED_fig_1060_8_peg_1855) or (SEED_fig_1060_8_peg_1397 and SEED_fig_1060_8_peg_1852 and SEED_fig_1060_8_peg_1855 and SEED_fig_1060_8_peg_4179) or (SEED_fig_1060_8_peg_1397 and SEED_fig_1060_8_peg_1852 and SEED_fig_1060_8_peg_4179 and SEED_fig_1060_8_peg_855) | -
Indole transport via proton symport, irreversible (periplasm) | H+ [cytosol] + Indole [cytosol] -> H+ [periplasm] + Indole [periplasm] | several | - | SEED_fig_1060_8_peg_4792 or (SEED_fig_1060_8_peg_4792 and SEED_fig_1060_8_peg_4793) | -
Indole transport via proton symport, reversible (periplasm) | H+ [periplasm] + Indole [periplasm] <-> H+ [cytosol] + Indole [cytosol] | several | - | - | -
L-lysine transport via ABC system (periplasm) | ATP [cytosol] + H2O [cytosol] + L-Lysine [periplasm] -> ADP [cytosol] + H+ [cytosol] + L-Lysine [cytosol] + Phosphate [cytosol] | several | 3.6.3.21 | SEED_fig_1060_8_peg_2456 or (SEED_fig_1060_8_peg_2456 and SEED_fig_1060_8_peg_2457) or (SEED_fig_1060_8_peg_2456 and SEED_fig_1060_8_peg_2459) or (SEED_fig_1060_8_peg_4585 and SEED_fig_1060_8_peg_50) or (SEED_fig_1060_8_peg_4586 and SEED_fig_1060_8_peg_578) or (SEED_fig_1060_8_peg_2456 and SEED_fig_1060_8_peg_2458 and SEED_fig_1060_8_peg_2459) | -
L-lysine transport out via proton antiport (cytoplasm to periplasm) | L-Lysine [cytosol] + H+ [periplasm] -> H+ [cytosol] + L-Lysine [periplasm] | several | - | SEED_fig_1060_8_peg_3245 | -
Spermidine transport via ABC system (periplasm) | ATP [cytosol] + H2O [cytosol] + Spermidine [periplasm] -> ADP [cytosol] + H+ [cytosol] + Phosphate [cytosol] + Spermidine [cytosol] | several | 3.6.3.31 | SEED_fig_1060_8_peg_561 or (SEED_fig_1060_8_peg_3807 and SEED_fig_1060_8_peg_3808 and SEED_fig_1060_8_peg_3809 and SEED_fig_1060_8_peg_3810) or (SEED_fig_1060_8_peg_4835 and SEED_fig_1060_8_peg_4836 and SEED_fig_1060_8_peg_558 and SEED_fig_1060_8_peg_560) or (SEED_fig_1060_8_peg_4836 and SEED_fig_1060_8_peg_558 and SEED_fig_1060_8_peg_560 and SEED_fig_1060_8_peg_561) | -
Spermidine transport out via proton antiport (periplasm) | Spermidine [cytosol] + H+ [periplasm] -> H+ [cytosol] + Spermidine [periplasm] | several | - | SEED_fig_1060_8_peg_2019 | -
L-threonine transport via ABC system (periplasm) | ATP [cytosol] + H2O [cytosol] + L-Threonine [periplasm] -> ADP [cytosol] + H+ [cytosol] + Phosphate [cytosol] + L-Threonine [cytosol] | several | - | (SEED_fig_1060_8_peg_1933 and SEED_fig_1060_8_peg_1964 and SEED_fig_1060_8_peg_2245) or (SEED_fig_1060_8_peg_1933 and SEED_fig_1060_8_peg_1964 and SEED_fig_1060_8_peg_2245 and SEED_fig_1060_8_peg_2725) or (SEED_fig_1060_8_peg_1933 and SEED_fig_1060_8_peg_2245 and SEED_fig_1060_8_peg_3657 and SEED_fig_1060_8_peg_734) or (SEED_fig_1060_8_peg_2245 and SEED_fig_1060_8_peg_2725 and SEED_fig_1060_8_peg_2728 and SEED_fig_1060_8_peg_3657) | -
L-threonine efflux transport via proton antiport (periplasm) | L-Threonine [cytosol] + H+ [periplasm] -> H+ [cytosol] + L-Threonine [periplasm] | several | - | SEED_fig_1060_8_peg_2096 or SEED_fig_1060_8_peg_3160 | -